Primary amine metabolism in Escherichia coli KTE8
Subsystem of AGORA2 Escherichia coli KTE8, a genome-scale metabolic model of Escherichia coli KTE8, version 2.01. It holds 4 reactions and 6 genes.

1. N-Methyl-2-oxoglutaramate methylamidohydrolase (MOGMAH)
   H2O + N-Methyl-2-oxoglutaramate <-> 2-Oxoglutarate + methylammonium  (cytosol)
   Genes: WP_001297937.1 or WCI_RS03460

2. Octopamine hydro-lyase (deaminating) (OPMNHL)
   p-Hydroxyphenylethanolamine <-> (4-hydroxyphenyl)acetaldehyde + Ammonium  (cytosol)
   Genes: WP_001297916.1 or WCI_RS11715

3. NADH:trimethylamine-N-oxide oxidoreductase, irreversible (FTMAORi)
   FAD + H2O + trimethylamine -> FADH2 + H+ + Trimethylamine N-oxide  (cytosol)
   Genes: WCI_RS13925 or WCI_RS18460

4. NADH:trimethylamine-N-oxide oxidorductase, irreversible (NTMAORi)
   2 H+ + NADH + Trimethylamine N-oxide -> H2O + NAD+ + trimethylamine  (cytosol)
   Genes: WCI_RS13925 or WCI_RS18460

Genes: WCI_RS13925, WCI_RS18460, WP_001297937.1, WCI_RS03460, WP_001297916.1, WCI_RS11715